Cysteine Metabolism in Sutterella parvirubra YIT 11816
Subsystem of EMBL GEMs Sutterella parvirubra YIT 11816, a genome-scale metabolic model of Sutterella parvirubra YIT 11816. It holds 6 reactions and 5 genes.
The model file names no subsystems; reactions are grouped by the subsystem or pathway that their identifiers have in BiGG, VMH, KEGG or MetaCyc, so a group may be only a fragment of its pathway.

reaction | equation | compartment | EC | gene rule | PMID
AMPTASECG: Alanyl aminopeptidase (cys-gly) | Cys-Gly + H2O -> L-Cysteine + Glycine | cytosol | 3.4.13.18 | WP_008541434.1 or WP_008542729.1 | -
CYSDSF: Cysteine desulfurase | L-Cysteine -> L-Alanine + Sulfur | cytosol | - | WP_008542729.1 | -
BPNT: 3',5'-bisphosphate nucleotidase | H2O + Adenosine 3',5'-bisphosphate -> AMP + Phosphate | cytosol | 3.1.3.7 | - | -
SADT2: Sulfate adenyltransferase | ATP + GTP + H2O + Sulfate -> Adenosine 5'-phosphosulfate + GDP + Phosphate + Diphosphate | cytosol | 2.7.7.4 | WP_008542741.1 | -
ADSK: Adenylyl-sulfate kinase | Adenosine 5'-phosphosulfate + ATP -> ADP + H+ + 3'-Phosphoadenylyl sulfate | cytosol | 2.7.1.25 | WP_008543143.1 | -
SERAT: Serine O-acetyltransferase | Acetyl-CoA + L-Serine <-> O-Acetyl-L-serine + Coenzyme A | cytosol | 2.3.1.30 | WP_008543621.1 | -

Genes: WP_008543143.1, WP_008541434.1, WP_008542729.1, WP_008542741.1, WP_008543621.1